I49 (AGStecher/OMM12-Resource): photorespiration III
Organism: Limosilactobacillus reuteri
4 reactions and 2 genes.

1. Glycolate:NAD+ oxidoreductase, EC 1.1.1.29
   NAD + Glycolate -> H+ + NADH + Glyoxalate  (cytosol)
   Genes: QQR14924_1
   KEGG R00717; MetaNetX MNXR100331

2. D-Glycerate:NAD+ 2-oxidoreductase, EC 1.1.1.29
   NAD + Glycerate <-> H+ + NADH + Hydroxypyruvate  (cytosol)
   KEGG R01388; MetaNetX MNXR100325

3. 5,10-Methylenetetrahydrofolate:glycine hydroxymethyltransferase, EC 2.1.2.1
   H2O + Glycine + 5-10-Methylenetetrahydrofolate <-> L-Serine + Tetrahydrofolate  (cytosol)
   Genes: QQR15140_1
   KEGG R00945; MetaNetX MNXR100142

4. 5,10-methylenetetrahydromethanopterin:glycine hydroxymethyltransferase, EC 2.1.2.1
   L-Serine + H4MPT -> H2O + Glycine + 5,10-Methylenetetrahydromethanopterin  (cytosol)
   Genes: QQR15140_1 Closed in the default model.